Oxidative Phosphorylation in an organism or community that the file does not name
Subsystem of bin_35_metaspades (gzampieri/coco_paper), a genome-scale metabolic model of an organism or community that the file does not name. It holds 6 reactions and 13 genes.
The model file names no subsystems; reactions are grouped by the subsystem or pathway that their identifiers have in BiGG, VMH, KEGG or MetaCyc, so a group may be only a fragment of its pathway.

1. Calcium transport via ABC system (CA2abc), EC 3.6.3.8
   ATP [cytosol] + H2O [cytosol] + Calcium [extracellular space] => ADP [cytosol] + Calcium [cytosol] + H+ [cytosol] + Phosphate [cytosol]
   Genes: bin_35_metaspades__1_694

2. Hydrogenase (ubiquinone-8: 2 protons) (HYD1)
   2 H+ [cytosol] + H2 [cytosol] + Ubiquinone-8 [cytosol] => Ubiquinol-8 [cytosol] + 2 H+ [extracellular space]
   Genes: bin_35_metaspades__4_122

3. Hydrogenase (ubiquinone-8: 2 protons) (periplasm) (HYD1pp)
   2 H+ [cytosol] + H2 [cytosol] + Ubiquinone-8 [cytosol] => Ubiquinol-8 [cytosol] + 2 H+ [periplasm]
   Genes: bin_35_metaspades__4_121 or bin_35_metaspades__4_122 or (bin_35_metaspades__4_122 and bin_35_metaspades__4_124) or (bin_35_metaspades__4_122 and bin_35_metaspades__4_96)

4. NADH dehydrogenase (menaquinone-8 & 3 protons) (periplasm) (NADH17pp), EC 1.6.5.3
   4 H+ [cytosol] + Menaquinone 8 [cytosol] + NADH [cytosol] => Menaquinol 8 [cytosol] + NAD+ [cytosol] + 3 H+ [periplasm]
   Genes: bin_35_metaspades__2_110 and bin_35_metaspades__4_64 and bin_35_metaspades__8_5

5. NADPH Quinone Reductase (Menaquinone-8) (NADPHQR3)
   H+ + Menaquinone 8 + NADPH => Menaquinol 8 + NADP+  (cytosol)
   Genes: bin_35_metaspades__4_63 and bin_35_metaspades__8_1

6. Thioredoxin reductase (NADPH) (TRDR), EC 1.8.1.9
   H+ + NADPH + Oxidized thioredoxin => NADP+ + Reduced thioredoxin  (cytosol)
   Genes: bin_35_metaspades__1_275 or bin_35_metaspades__1_528 or bin_35_metaspades__2_156

Genes: bin_35_metaspades__1_694, bin_35_metaspades__4_122, bin_35_metaspades__4_121, bin_35_metaspades__4_124, bin_35_metaspades__4_96, bin_35_metaspades__2_110, bin_35_metaspades__4_64, bin_35_metaspades__8_5, bin_35_metaspades__4_63, bin_35_metaspades__8_1, bin_35_metaspades__1_275, bin_35_metaspades__1_528, bin_35_metaspades__2_156